AGORA 1.03 Bacillus timonensis 10403023: Glycerophospholipid metabolism (part 1 of 2)
Organism: Bacillus timonensis 10403023
178 reactions and 26 genes.

reaction | equation | compartment | EC | gene rule | PMID
14-methyl-hexa-decanoyl-ACP[acyl-carrier-protein] transferase | 14-methyl-hexa-decanoyl-ACP + CoA ⇌ acyl carrier protein + fa12coa,Anteiso-C17:0 CoA Anteisoheptadecanoyl-CoA | cytosol | - | g.23344.CDS.316 | -
2-methylbutanoyl-CoA[acyl-carrier-protein] transferase | 2-methylbutanoyl-CoA(4-) + acyl carrier protein ⇌ 2-methylbutanoyl-ACP,2-methylbutyryl-ACP + CoA | cytosol | - | g.23344.CDS.316 | -
12-methyl-tetra-decanoyl-ACP[acyl-carrier-protein] transferase | 12-methyl-tetra-decanoyl-ACP + CoA ⇌ acyl carrier protein + fa4coa,Anteiso-C15:0 CoA Anteisopentadecanoyl-CoA | cytosol | - | g.23344.CDS.316 | -
2-methylpropionyl-CoA[acyl-carrier-protein] transferase | acyl carrier protein + isobutyryl-CoA(4-) ⇌ 2-methylpropionyl-ACP,isobutyryl-ACP + CoA | cytosol | - | g.23344.CDS.316 | -
14-methyl-pentadecanoyl-ACP[acyl-carrier-protein] transferase | 14-methyl-pentadecanoyl-ACP + CoA ⇌ acyl carrier protein + fa6coa,Iso-C16:0 CoA Isohexadecanoyl-CoA | cytosol | - | g.23344.CDS.316 | -
15-methyl-hexa-decanoyl-ACP[acyl-carrier-protein] transferase | 15-methyl-hexa-decanoyl-ACP + CoA ⇌ acyl carrier protein + fa11coa, Iso-C17:0 CoA Isoheptadecanoyl-CoA | cytosol | - | g.23344.CDS.316 | -
13-methyl-tetra-decanoyl-ACP[acyl-carrier-protein] transferase | 13-methyl-tetra-decanoyl-ACP + CoA ⇌ acyl carrier protein + fa3coa,Iso-C15:0 CoA Isopentadecanoyl-CoA | cytosol | - | g.23344.CDS.316 | -
12-methyl-tridecanoyl-ACP[acyl-carrier-protein] transferase | 12-methyl-tridecanoyl-ACP + CoA ⇌ acyl carrier protein + fa1coa,Iso-C14:0 CoA Isotetradecanoyl-CoA | cytosol | - | g.23344.CDS.316 | -
3-methylbutanoyl-CoA[acyl-carrier-protein] transferase | acyl carrier protein + Isovaleryl-CoA ⇌ 3-methylbutanoyl-ACP,isovaleryl-ACP + CoA | cytosol | - | g.23344.CDS.316 | -
hexadecanoyl-ACP[acyl-carrier-protein] transferase | CoA + Palmitoyl-ACP (n-C16:0ACP) ⇌ acyl carrier protein + Palmitoyl-CoA (n-C16:0CoA) | cytosol | - | g.23344.CDS.316 | -
stearyl-ACP[acyl-carrier-protein] transferase | CoA + Octadecanoyl-ACP (n-C18:0ACP) ⇌ acyl carrier protein + Stearoyl-CoA (n-C18:0CoA) | cytosol | - | g.23344.CDS.316 | -
tetradecanoyl-ACP[acyl-carrier-protein] transferase | CoA + Myristoyl-ACP (n-C14:0ACP) ⇌ acyl carrier protein + Tetradecanoyl-CoA (n-C14:0CoA) | cytosol | - | g.23344.CDS.316 | -
myristoyl-1-acylglycerol-3-phosphate O-acyltransferase | 1-tetradecanoyl-sn-glycerol 3-phosphate + Tetradecanoyl-CoA (n-C14:0CoA) → CoA + 1,2-ditetradecanoyl-sn-glycerol 3-phosphate | cytosol | - | g.23344.CDS.4543 or g.23344.CDS.2855 | -
CDP-diacylglycerol synthetase (n-C14:0) | CTP + H+ + 1,2-ditetradecanoyl-sn-glycerol 3-phosphate → CDP-1,2-ditetradecanoylglycerol + Diphosphate | cytosol | 2.7.7.41 | g.23344.CDS.332 | -
Phosphatidylglycerol synthase (n-C14:0) | CDP-1,2-ditetradecanoylglycerol + Glycerol 3-phosphate → CMP + H+ + Phosphatidylglycerophosphate (ditetradecanoyl, n-C14:0) | cytosol | - | g.23344.CDS.924 | -
Phosphatidylserine syntase (n-C14:0) | CDP-1,2-ditetradecanoylglycerol + L-serine → CMP + H+ + phosphatidylserine (ditetradecanoyl, n-C14:0) | cytosol | - | g.23344.CDS.3537 | -
Phosphatidylserine decarboxylase (n-C14:0) | H+ + phosphatidylserine (ditetradecanoyl, n-C14:0) → CO2 + phosphatidylethanolamine (ditetradecanoyl, n-C14:0) | cytosol | - | g.23344.CDS.3711 | -
stearoyl-1-acylglycerol-3-phosphate O-acyltransferase | 1-octadecanoyl-sn-glycerol 3-phosphate + Stearoyl-CoA (n-C18:0CoA) → CoA + 1,2-dioctadecanoyl-sn-glycerol 3-phosphate | cytosol | - | g.23344.CDS.4543 or g.23344.CDS.2855 | -
CDP-diacylglycerol synthetase (n-C18:0) | CTP + H+ + 1,2-dioctadecanoyl-sn-glycerol 3-phosphate → CDP-1,2-dioctadecanoylglycerol + Diphosphate | cytosol | 2.7.7.41 | g.23344.CDS.332 | -
Phosphatidylglycerol synthase (n-C18:0) | CDP-1,2-dioctadecanoylglycerol + Glycerol 3-phosphate → CMP + H+ + Phosphatidylglycerophosphate (dioctadecanoyl, n-C18:0) | cytosol | 2.7.8.5 | g.23344.CDS.924 | -
phosphatidylglycerol phosphate phosphatase (n-C18:0) | H2O + Phosphatidylglycerophosphate (dioctadecanoyl, n-C18:0) → Phosphatidylglycerol (dioctadecanoyl, n-C18:0) + phosphate | cytosol | 3.1.3.27 | unknown gene | -
stearoyl-cardiolipin synthase | 2 Phosphatidylglycerol (dioctadecanoyl, n-C18:0) ⇌ cardiolipin (tetraoctadecanoyl, n-C18:0) + Glycerol | cytosol | - | g.23344.CDS.2828 or g.23344.CDS.4402 | -
myristoyl-cardiolipin synthase | 2 Phosphatidylglycerol (ditetradecanoyl, n-C14:0) ⇌ cardiolipin (tetratetradecanoyl, n-C14:0) + Glycerol | cytosol | - | g.23344.CDS.4402 or g.23344.CDS.2828 | -
palmitoyl-cardiolipin synthase | 2 Phosphatidylglycerol (dihexadecanoyl, n-C16:0) ⇌ cardiolipin (tetrahexadecanoyl, n-C16:0) + Glycerol | cytosol | - | g.23344.CDS.4402 or g.23344.CDS.2828 | -
anteisopentadecanoyl-cardiolipin synthase | 2 Phosphatidylglycerol (12-methyl-tetradecanoyl, anteiso-C15) ⇌ cardiolipin (12-methyl-tetradecanoyl, anteiso-C15) + Glycerol | cytosol | - | g.23344.CDS.4402 or g.23344.CDS.2828 | -
anteisoheptadecanoyl-cardiolipin synthase | 2 Phosphatidylglycerol (14-methyl-hexadecanoyl, anteiso-C17) ⇌ cardiolipin (14-methyl-hexadecanoyl, anteiso-C17) + Glycerol | cytosol | - | g.23344.CDS.2828 or g.23344.CDS.4402 | -
isotetradecanoyl-cardiolipin synthase | 2 Phosphatidylglycerol (12-methyltridecanoyl, iso-C14) ⇌ cardiolipin (12-methyl-tridecanoyl, iso-C14) + Glycerol | cytosol | - | g.23344.CDS.2828 or g.23344.CDS.4402 | -
isopentadecanoyl-cardiolipin synthase | 2 Phosphatidylglycerol (13-methyltetradecanoyl, iso-C15) ⇌ cardiolipin (13-methyl-tetradecanoyl, iso-C15) + Glycerol | cytosol | - | g.23344.CDS.4402 or g.23344.CDS.2828 | -
isohexadecanoyl-cardiolipin synthase | 2 Phosphatidylglycerol (14-methylpentadecanoyl, iso-C16) ⇌ cardiolipin (14-methyl-pentadecanoyl, iso-C16) + Glycerol | cytosol | - | g.23344.CDS.4402 or g.23344.CDS.2828 | -
isoheptadecanoyl-cardiolipin synthase | 2 Phosphatidylglycerol (15-methyl-hexadecanoyl, iso-C17) ⇌ cardiolipin (15-methyl-hexadecanoyl, iso-C17) + Glycerol | cytosol | - | g.23344.CDS.4402 or g.23344.CDS.2828 | -
Glycerol dehydrogenase | Glycerol + NAD+ → glycerone + H+ + NADH | cytosol | 1.1.1.6 | g.23344.CDS.4496 or g.23344.CDS.4496 | -
Glycerol Kinase | ATP + Glycerol → ADP + Glycerol 3-phosphate + H+ | cytosol | 2.7.1.30 | g.23344.CDS.1895 | -
glycerol-3-phosphate acyltransferase (C12:0) | Dodecanoyl-ACP (n-C12:0ACP) + Glycerol 3-phosphate → 1-acyl-sn-glycerol 3-phosphate(2-) + acyl carrier protein | cytosol | 2.3.1.15 | (g.23344.CDS.781 or g.23344.CDS.1171) and (g.23344.CDS.894 or g.23344.CDS.275 or g.23344.CDS.199) | -
1-tetradecanoyl-sn-glycerol 3-phosphate O-acyltransferase (n-C12:0) | 1-acyl-sn-glycerol 3-phosphate(2-) + Dodecanoyl-ACP (n-C12:0ACP) → acyl carrier protein + 1,2-didodecanoyl-sn-glycerol 3-phosphate | cytosol | 2.3.1.51 | g.23344.CDS.2855 or g.23344.CDS.4543 | -
CDP-diacylglycerol synthetase (n-C12:0) | CTP + H+ + 1,2-didodecanoyl-sn-glycerol 3-phosphate → CDP-1,2-didodecanoylglycerol + Diphosphate | cytosol | 2.7.7.41 | g.23344.CDS.332 | -
Phosphatidylglycerol synthase (n-C12:0) | CDP-1,2-didodecanoylglycerol + Glycerol 3-phosphate → CMP + H+ + Phosphatidylglycerophosphate (didodecanoyl, n-C12:0) | cytosol | 2.7.8.5 | g.23344.CDS.924 | -
Phosphatidylserine syntase (n-C12:0) | CDP-1,2-didodecanoylglycerol + L-serine → CMP + H+ + phosphatidylserine (didodecanoyl, n-C12:0) | cytosol | 2.7.8.8 | g.23344.CDS.3537 | -
Phosphatidylserine decarboxylase (n-C12:0) | H+ + phosphatidylserine (didodecanoyl, n-C12:0) → CO2 + phosphatidylethanolamine (didodecanoyl, n-C12:0) | cytosol | 4.1.1.65 | g.23344.CDS.3711 | -
Lysophospholipase L1 (2-acylglycerophosphotidate, n-C12:0) | 1-acyl-sn-glycerol 3-phosphate(2-) + H2O → laurate + Glycerol 3-phosphate + H+ | cytosol | - | g.23344.CDS.1327 | -
glycerol-3-phosphate acyltransferase (C14:0) | Glycerol 3-phosphate + Myristoyl-ACP (n-C14:0ACP) → 1-tetradecanoyl-sn-glycerol 3-phosphate + acyl carrier protein | cytosol | 2.3.1.15 | (g.23344.CDS.275 or g.23344.CDS.894 or g.23344.CDS.199) and (g.23344.CDS.781 or g.23344.CDS.1171) | -
1-tetradecanoyl-sn-glycerol 3-phosphate O-acyltransferase (n-C14:0) | 1-tetradecanoyl-sn-glycerol 3-phosphate + Myristoyl-ACP (n-C14:0ACP) → acyl carrier protein + 1,2-ditetradecanoyl-sn-glycerol 3-phosphate | cytosol | 2.3.1.51 | g.23344.CDS.4543 or g.23344.CDS.2855 | -
Lysophospholipase L1 (2-acylglycerophosphotidate, n-C14:0) | 1-tetradecanoyl-sn-glycerol 3-phosphate + H2O → Glycerol 3-phosphate + H+ + tetradecanoate (n-C14:0) | cytosol | - | g.23344.CDS.1327 | -
glycerol-3-phosphate acyltransferase (C14:1) | Glycerol 3-phosphate + cis-tetradec-7-enoyl-[acyl-carrier protein] (n-C14:1) → 1-tetradec-7-enoyl-sn-glycerol 3-phosphate + acyl carrier protein | cytosol | 2.3.1.15 | (g.23344.CDS.275 or g.23344.CDS.894 or g.23344.CDS.199) and (g.23344.CDS.1171 or g.23344.CDS.781) | -
1-tetradec-7-enoyl-sn-glycerol 3-phosphate O-acyltransferase (n-C14:1) | 1-tetradec-7-enoyl-sn-glycerol 3-phosphate + cis-tetradec-7-enoyl-[acyl-carrier protein] (n-C14:1) → acyl carrier protein + 1,2-ditetradec-7-enoyl-sn-glycerol 3-phosphate | cytosol | 2.3.1.51 | g.23344.CDS.2855 or g.23344.CDS.4543 | -
CDP-diacylglycerol synthetase (n-C14:1) | CTP + H+ + 1,2-ditetradec-7-enoyl-sn-glycerol 3-phosphate → CDP-1,2-ditetradec-7-enoylglycerol + Diphosphate | cytosol | 2.7.7.41 | g.23344.CDS.332 | -
Phosphatidylglycerol synthase (n-C14:1) | CDP-1,2-ditetradec-7-enoylglycerol + Glycerol 3-phosphate → CMP + H+ + Phosphatidylglycerophosphate (ditetradec-7-enoyl, n-C14:1) | cytosol | - | g.23344.CDS.924 | -
Phosphatidylserine syntase (n-C14:1) | CDP-1,2-ditetradec-7-enoylglycerol + L-serine → CMP + H+ + phosphatidylserine (ditetradec-7-enoyl, n-C14:1) | cytosol | - | g.23344.CDS.3537 | -
Phosphatidylserine decarboxylase (n-C14:1) | H+ + phosphatidylserine (ditetradec-7-enoyl, n-C14:1) → CO2 + phosphatidylethanolamine (ditetradec-7-enoyl, n-C14:1) | cytosol | - | g.23344.CDS.3711 | -
Lysophospholipase L1 (2-acylglycerophosphotidate, n-C14:1) | 1-tetradec-7-enoyl-sn-glycerol 3-phosphate + H2O → Glycerol 3-phosphate + H+ + tetradecenoate (n-C14:1) | cytosol | - | g.23344.CDS.1327 | -
glycerol-3-phosphate acyltransferase (C16:0) | Glycerol 3-phosphate + Palmitoyl-ACP (n-C16:0ACP) → 1-hexadecanoyl-sn-glycerol 3-phosphate + acyl carrier protein | cytosol | 2.3.1.15 | (g.23344.CDS.781 or g.23344.CDS.1171) and (g.23344.CDS.199 or g.23344.CDS.275 or g.23344.CDS.894) | -
palmitoyl-1-acylglycerol-3-phosphate O-acyltransferase | 1-hexadecanoyl-sn-glycerol 3-phosphate + Palmitoyl-CoA (n-C16:0CoA) → CoA + 1,2-dihexadecanoyl-sn-glycerol 3-phosphate | cytosol | - | g.23344.CDS.2855 or g.23344.CDS.4543 | -
CDP-diacylglycerol synthetase (n-C16:0) | CTP + H+ + 1,2-dihexadecanoyl-sn-glycerol 3-phosphate → CDP-1,2-dihexadecanoylglycerol + Diphosphate | cytosol | 2.7.7.41 | g.23344.CDS.332 | -
Phosphatidylglycerol synthase (n-C16:0) | CDP-1,2-dihexadecanoylglycerol + Glycerol 3-phosphate → CMP + H+ + Phosphatidylglycerophosphate (dihexadecanoyl, n-C16:0) | cytosol | 2.7.8.5 | g.23344.CDS.924 | -
Phosphatidylserine syntase (n-C16:0) | CDP-1,2-dihexadecanoylglycerol + L-serine → CMP + H+ + phosphatidylserine (dihexadecanoyl, n-C16:0) | cytosol | 2.7.8.8 | g.23344.CDS.3537 | -
Phosphatidylserine decarboxylase (n-C16:0) | H+ + phosphatidylserine (dihexadecanoyl, n-C16:0) → CO2 + phosphatidylethanolamine (dihexadecanoyl, n-C16:0) | cytosol | 4.1.1.65 | g.23344.CDS.3711 | -
1-hexadecanoyl-sn-glycerol 3-phosphate O-acyltransferase (n-C16:0) | 1-hexadecanoyl-sn-glycerol 3-phosphate + Palmitoyl-ACP (n-C16:0ACP) → acyl carrier protein + 1,2-dihexadecanoyl-sn-glycerol 3-phosphate | cytosol | 2.3.1.51 | g.23344.CDS.2855 or g.23344.CDS.4543 | -
Lysophospholipase L1 (2-acylglycerophosphotidate, n-C16:0) | 1-hexadecanoyl-sn-glycerol 3-phosphate + H2O → Glycerol 3-phosphate + H+ + Hexadecanoate (n-C16:0) | cytosol | - | g.23344.CDS.1327 | -
glycerol-3-phosphate acyltransferase (C16:1) | Glycerol 3-phosphate + cis-hexadec-9-enoyl-[acyl-carrier protein] (n-C16:1) → 1-hexadec-9-enoyl-sn-glycerol 3-phosphate + acyl carrier protein | cytosol | 2.3.1.15 | (g.23344.CDS.199 or g.23344.CDS.894 or g.23344.CDS.275) and (g.23344.CDS.781 or g.23344.CDS.1171) | -
1-hexadec-7-enoyl-sn-glycerol 3-phosphate O-acyltransferase (n-C16:1) | 1-hexadec-9-enoyl-sn-glycerol 3-phosphate + cis-hexadec-9-enoyl-[acyl-carrier protein] (n-C16:1) → acyl carrier protein + 1,2-dihexadec-9-enoyl-sn-glycerol 3-phosphate | cytosol | 2.3.1.51 | g.23344.CDS.4543 or g.23344.CDS.2855 | -
CDP-diacylglycerol synthetase (n-C16:1) | CTP + H+ + 1,2-dihexadec-9-enoyl-sn-glycerol 3-phosphate → CDP-1,2-dihexadec-9-enoylglycerol + Diphosphate | cytosol | 2.7.7.41 | g.23344.CDS.332 | -
Phosphatidylglycerol synthase (n-C16:1) | CDP-1,2-dihexadec-9-enoylglycerol + Glycerol 3-phosphate → CMP + H+ + Phosphatidylglycerophosphate (dihexadec-9-enoyl, n-C16:1) | cytosol | 2.7.8.5 | g.23344.CDS.924 | -
Phosphatidylserine syntase (n-C16:1) | CDP-1,2-dihexadec-9-enoylglycerol + L-serine → CMP + H+ + phosphatidylserine (dihexadec-9-enoyl, n-C16:1) | cytosol | 2.7.8.8 | g.23344.CDS.3537 | -
Phosphatidylserine decarboxylase (n-C16:1) | H+ + phosphatidylserine (dihexadec-9-enoyl, n-C16:1) → CO2 + phosphatidylethanolamine (dihexadec-9enoyl, n-C16:1) | cytosol | 4.1.1.65 | g.23344.CDS.3711 | -
Lysophospholipase L1 (2-acylglycerophosphotidate, n-C16:1) | 1-hexadec-9-enoyl-sn-glycerol 3-phosphate + H2O → Glycerol 3-phosphate + H+ + Hexadecenoate (n-C16:1) | cytosol | - | g.23344.CDS.1327 | -
glycerol-3-phosphate acyltransferase (C18:0) | Glycerol 3-phosphate + Octadecanoyl-ACP (n-C18:0ACP) → 1-octadecanoyl-sn-glycerol 3-phosphate + acyl carrier protein | cytosol | 2.3.1.15 | (g.23344.CDS.894 or g.23344.CDS.275 or g.23344.CDS.199) and (g.23344.CDS.1171 or g.23344.CDS.781) | -
1-octadecanoyl-sn-glycerol 3-phosphate O-acyltransferase (n-C18:0) | 1-octadecanoyl-sn-glycerol 3-phosphate + Octadecanoyl-ACP (n-C18:0ACP) → acyl carrier protein + 1,2-dioctadecanoyl-sn-glycerol 3-phosphate | cytosol | 2.3.1.51 | g.23344.CDS.4543 or g.23344.CDS.2855 | -
Lysophospholipase L1 (2-acylglycerophosphotidate, n-C18:0) | 1-octadecanoyl-sn-glycerol 3-phosphate + H2O → Glycerol 3-phosphate + H+ + octadecanoate (n-C18:0) | cytosol | - | g.23344.CDS.1327 | -
glycerol-3-phosphate acyltransferase (C18:1) | Glycerol 3-phosphate + cis-octadec-11-enoyl-[acyl-carrier protein] (n-C18:1) → 1-octadec-11-enoyl-sn-glycerol 3-phosphate + acyl carrier protein | cytosol | 2.3.1.15 | (g.23344.CDS.894 or g.23344.CDS.275 or g.23344.CDS.199) and (g.23344.CDS.1171 or g.23344.CDS.781) | -
1-octadec-7-enoyl-sn-glycerol 3-phosphate O-acyltransferase (n-C18:1) | 1-octadec-11-enoyl-sn-glycerol 3-phosphate + cis-octadec-11-enoyl-[acyl-carrier protein] (n-C18:1) → acyl carrier protein + 1,2-dioctadec-11-enoyl-sn-glycerol 3-phosphate | cytosol | 2.3.1.51 | g.23344.CDS.2855 or g.23344.CDS.4543 | -
CDP-diacylglycerol synthetase (n-C18:1) | CTP + H+ + 1,2-dioctadec-11-enoyl-sn-glycerol 3-phosphate → CDP-1,2-dioctadec-11-enoylglycerol + Diphosphate | cytosol | 2.7.7.41 | g.23344.CDS.332 | -
Phosphatidylglycerol synthase (n-C18:1) | CDP-1,2-dioctadec-11-enoylglycerol + Glycerol 3-phosphate → CMP + H+ + Phosphatidylglycerophosphate (dioctadec-11-enoyl, n-C18:1) | cytosol | 2.7.8.5 | g.23344.CDS.924 | -
Phosphatidylserine syntase (n-C18:1) | CDP-1,2-dioctadec-11-enoylglycerol + L-serine → CMP + H+ + phosphatidylserine (dioctadec-11-enoyl, n-C18:1) | cytosol | 2.7.8.8 | g.23344.CDS.3537 | -
Phosphatidylserine decarboxylase (n-C18:1) | H+ + phosphatidylserine (dioctadec-11-enoyl, n-C18:1) → CO2 + phosphatidylethanolamine (dioctadec-11-enoyl, n-C18:1) | cytosol | 4.1.1.65 | g.23344.CDS.3711 | -
Lysophospholipase L1 (2-acylglycerophosphotidate, n-C18:1) | 1-octadec-11-enoyl-sn-glycerol 3-phosphate + H2O → Glycerol 3-phosphate + H+ + octadecenoate (n-C18:1) | cytosol | - | g.23344.CDS.1327 | -
anteisopentadecanoyl-glycerol-3-phosphate O-acyltransferase | fa4coa,Anteiso-C15:0 CoA Anteisopentadecanoyl-CoA + Glycerol 3-phosphate + H+ → 1-anteisopentadecanoyl-sn-glycerol 3-phosphate (12-methyl-tetradecanoyl, anteiso-C15) + CoA | cytosol | - | (g.23344.CDS.199 or g.23344.CDS.894 or g.23344.CDS.275) and (g.23344.CDS.1171 or g.23344.CDS.781) | -
anteisopentadecanoyl-1-acylglycerol-3-phosphate O-acyltransferase | 1-anteisopentadecanoyl-sn-glycerol 3-phosphate (12-methyl-tetradecanoyl, anteiso-C15) + fa4coa,Anteiso-C15:0 CoA Anteisopentadecanoyl-CoA → CoA + H+ + 1,2-dianteisopentadecanoyl-sn-glycerol 3-phosphate (12-methyl-tetradecanoyl, anteiso-C15) | cytosol | - | g.23344.CDS.4543 or g.23344.CDS.2855 | -
anteisopentadecanoyl-phosphatidate cytidylyltransferase | CTP + H+ + 1,2-dianteisopentadecanoyl-sn-glycerol 3-phosphate (12-methyl-tetradecanoyl, anteiso-C15) → CDP-1,2-dianteisopentadecanoylglycerol (12-methyl-tetradecanoyl, anteiso-C15) + Diphosphate | cytosol | - | g.23344.CDS.332 | -
anteisopentadecanoyl-CDPdiacylglycerolsn-glycerol-3-phosphate 3-phosphatidyltransferase | CDP-1,2-dianteisopentadecanoylglycerol (12-methyl-tetradecanoyl, anteiso-C15) + Glycerol 3-phosphate → CMP + H+ + Phosphatidylglycerophosphate (12-methyl-tetradecanoyl, anteiso-C15) | cytosol | - | g.23344.CDS.924 | -
anteisopentadecanoyl-CDPdiacylglycerol-serine O-phosphatidyltransferase | CDP-1,2-dianteisopentadecanoylglycerol (12-methyl-tetradecanoyl, anteiso-C15) + L-serine → CMP + H+ + Phosphatidylserine (12-methyl-tetradecanoyl, anteiso-C15) | cytosol | - | g.23344.CDS.3537 | -
anteisopentadecanoyl-phosphatidylserine decarboxylase | H+ + Phosphatidylserine (12-methyl-tetradecanoyl, anteiso-C15) → CO2 + Phosphatidylethanolamine (12-methyl-tetradecanoyl, anteiso-C15) | cytosol | - | g.23344.CDS.3711 | -
anteisoheptadecanoyl-glycerol-3-phosphate O-acyltransferase | fa12coa,Anteiso-C17:0 CoA Anteisoheptadecanoyl-CoA + Glycerol 3-phosphate → 1-anteisoheptadecanoyl-sn-glycerol 3-phosphate (14-methyl-hexadecanoyl, anteiso-C17) + CoA | cytosol | - | (g.23344.CDS.781 or g.23344.CDS.1171) and (g.23344.CDS.199 or g.23344.CDS.894 or g.23344.CDS.275) | -
anteisoheptadecanoyl-1-acylglycerol-3-phosphate O-acyltransferase | 1-anteisoheptadecanoyl-sn-glycerol 3-phosphate (14-methyl-hexadecanoyl, anteiso-C17) + fa12coa,Anteiso-C17:0 CoA Anteisoheptadecanoyl-CoA → CoA + 1,2-dianteisoheptadecanoyl-sn-glycerol 3-phosphate (14-methyl-hexadecanoyl, anteiso-C17) | cytosol | - | g.23344.CDS.4543 or g.23344.CDS.2855 | -
anteisoheptadecanoyl-phosphatidate cytidylyltransferase | CTP + H+ + 1,2-dianteisoheptadecanoyl-sn-glycerol 3-phosphate (14-methyl-hexadecanoyl, anteiso-C17) → CDP-1,2-dianteisoheptadecanoylglycerol (14-methyl-hexadecanoyl, anteiso-C17) + Diphosphate | cytosol | - | g.23344.CDS.332 | -
anteisoheptadecanoyl-CDPdiacylglycerolsn-glycerol-3-phosphate 3-phosphatidyltransferase | CDP-1,2-dianteisoheptadecanoylglycerol (14-methyl-hexadecanoyl, anteiso-C17) + Glycerol 3-phosphate → CMP + H+ + Phosphatidylglycerophosphate (14-methyl-hexadecanoyl, anteiso-C17) | cytosol | - | g.23344.CDS.924 | -
anteisoheptadecanoyl-Phosphatidylglycerophosphate phosphohydrolase | H2O + Phosphatidylglycerophosphate (14-methyl-hexadecanoyl, anteiso-C17) → Phosphatidylglycerol (14-methyl-hexadecanoyl, anteiso-C17) + phosphate | cytosol | - | unknown gene | -
anteisoheptadecanoyl-CDPdiacylglycerol-serine O-phosphatidyltransferase | CDP-1,2-dianteisoheptadecanoylglycerol (14-methyl-hexadecanoyl, anteiso-C17) + L-serine → CMP + H+ + Phosphatidylserine (14-methyl-hexadecanoyl, anteiso-C17) | cytosol | - | g.23344.CDS.3537 | -
anteisoheptadecanoyl-phosphatidylserine decarboxylase | H+ + Phosphatidylserine (14-methyl-hexadecanoyl, anteiso-C17) → CO2 + Phosphatidylethanolamine (14-methyl-hexadecanoyl, anteiso-C17) | cytosol | - | g.23344.CDS.3711 | -
anteisoheptadecanoyl-phosphatidic acid phosphatase | H2O + 1,2-dianteisoheptadecanoyl-sn-glycerol 3-phosphate (14-methyl-hexadecanoyl, anteiso-C17) → 1,2-Dianteisoheptadecanoyl-sn-glycerol + phosphate | cytosol | - | - | -
anteisoheptadecanoyl-UDP-glucosyltransferase (monoglucosyl) | 1,2-Dianteisoheptadecanoyl-sn-glycerol + UDPglucose ⇌ H+ + Monoglucosyl-1,2 dianteisoheptadecanoylglycerol + UDP | cytosol | - | unknown gene | -